A KEGG organism pathway
Organism: Rhizobium hidalgonense (Prokaryotes > Bacteria > Alphaproteobacteria > Rhizobium)
Genes are placed on KEGG's reference pathway by orthology. The organism may not use every step.

Reaction sequence 1:
(1) Pyruvate => (S)-2-Acetolactate. (S)-2-Acetolactate + CO2 <=> 2 Pyruvate (R00226, EC 2.2.1.6). Catalysed by acetolactate synthase I/II/III large subunit: FFM81_006760, FFM81_007210, FFM81_023905, FFM81_027745; acetolactate synthase I/III small subunit: ilvN (FFM81_007215).
(2) (S)-2-Acetolactate <=> 3-Hydroxy-3-methyl-2-oxobutanoic acid (R05071, EC 1.1.1.86). Catalysed by ketol-acid reductoisomerase: ilvC (FFM81_007445).
(3) 3-Hydroxy-3-methyl-2-oxobutanoic acid => (R)-2,3-Dihydroxy-3-methylbutanoate. (R)-2,3-Dihydroxy-3-methylbutanoate + NADP+ <=> 3-Hydroxy-3-methyl-2-oxobutanoic acid + NADPH + H+ (R04440, EC 1.1.1.86). Catalysed by ketol-acid reductoisomerase: ilvC.
- Alternative to steps 2-3: (S)-2-Acetolactate => (R)-2,3-Dihydroxy-3-methylbutanoate. (R)-2,3-Dihydroxy-3-methylbutanoate + NADP+ <=> (S)-2-Acetolactate + NADPH + H+ (R04439, EC 1.1.1.86). Catalysed by ketol-acid reductoisomerase: ilvC.
(4) (R)-2,3-Dihydroxy-3-methylbutanoate => 3-Methyl-2-oxobutanoic acid. (R)-2,3-Dihydroxy-3-methylbutanoate <=> 3-Methyl-2-oxobutanoic acid + H2O (R04441, EC 4.2.1.9). Catalysed by dihydroxy-acid dehydratase: ilvD (FFM81_012570).
(5) 3-Methyl-2-oxobutanoic acid <=> L-Valine. L-Valine + 2-Oxoglutarate <=> 3-Methyl-2-oxobutanoic acid + L-Glutamate (R01214, EC 2.6.1.42). Catalysed by branched-chain amino acid aminotransferase: FFM81_007465, FFM81_015050.
(6) New starting compound: 2-Oxobutanoate => (S)-2-Aceto-2-hydroxybutanoate. Pyruvate + 2-Oxobutanoate <=> (S)-2-Aceto-2-hydroxybutanoate + CO2 (R08648, EC 2.2.1.6). Catalysed by acetolactate synthase I/II/III large subunit: FFM81_006760, FFM81_007210, FFM81_023905, FFM81_027745; acetolactate synthase I/III small subunit: ilvN.
(7) (S)-2-Aceto-2-hydroxybutanoate <=> (R)-3-Hydroxy-3-methyl-2-oxopentanoate (R05069, EC 1.1.1.86). Catalysed by ketol-acid reductoisomerase: ilvC.
(8) (R)-3-Hydroxy-3-methyl-2-oxopentanoate => (R)-2,3-Dihydroxy-3-methylpentanoate. (R)-2,3-Dihydroxy-3-methylpentanoate + NADP+ <=> (R)-3-Hydroxy-3-methyl-2-oxopentanoate + NADPH + H+ (R05068, EC 1.1.1.86). Catalysed by ketol-acid reductoisomerase: ilvC.
(9) (R)-2,3-Dihydroxy-3-methylpentanoate => (S)-3-Methyl-2-oxopentanoic acid. (R)-2,3-Dihydroxy-3-methylpentanoate <=> (S)-3-Methyl-2-oxopentanoic acid + H2O (R05070, EC 4.2.1.9). Catalysed by dihydroxy-acid dehydratase: ilvD.
(10) (S)-3-Methyl-2-oxopentanoic acid <=> L-Isoleucine. L-Isoleucine + 2-Oxoglutarate <=> (S)-3-Methyl-2-oxopentanoic acid + L-Glutamate (R02199, EC 2.6.1.42). Catalysed by branched-chain amino acid aminotransferase: FFM81_007465, FFM81_015050.

Reaction sequence 2:
(1) L-Aspartate => 4-Phospho-L-aspartate. ATP + L-Aspartate <=> ADP + 4-Phospho-L-aspartate (R00480, EC 2.7.2.4). Catalysed by aspartate kinase: FFM81_002125.
(2) 4-Phospho-L-aspartate => L-Aspartate 4-semialdehyde. L-Aspartate 4-semialdehyde + Orthophosphate + NADP+ <=> 4-Phospho-L-aspartate + NADPH + H+ (R02291, EC 1.2.1.11). Catalysed by aspartate-semialdehyde dehydrogenase: FFM81_000075.
(3) L-Aspartate 4-semialdehyde => (2S,4S)-4-Hydroxy-2,3,4,5-tetrahydrodipicolinate. L-Aspartate 4-semialdehyde + Pyruvate <=> (2S,4S)-4-Hydroxy-2,3,4,5-tetrahydrodipicolinate + H2O (R10147, EC 4.3.3.7). Catalysed by 4-hydroxy-tetrahydrodipicolinate synthase: FFM81_001420, FFM81_005395, FFM81_007200, FFM81_014175, FFM81_023340, FFM81_023570, FFM81_024905, FFM81_025190, FFM81_025765, FFM81_028335.
(4) (2S,4S)-4-Hydroxy-2,3,4,5-tetrahydrodipicolinate => 2,3,4,5-Tetrahydrodipicolinate. 2,3,4,5-Tetrahydrodipicolinate + NAD+ + H2O <=> (2S,4S)-4-Hydroxy-2,3,4,5-tetrahydrodipicolinate + NADH + H+ (R04198, EC 1.17.1.8). Catalysed by 4-hydroxy-tetrahydrodipicolinate reductase: FFM81_008215, FFM81_020235. Alternatively: 2,3,4,5-Tetrahydrodipicolinate + NADP+ + H2O <=> (2S,4S)-4-Hydroxy-2,3,4,5-tetrahydrodipicolinate + NADPH + H+ (R04199, EC 1.17.1.8). Catalysed by 4-hydroxy-tetrahydrodipicolinate reductase: FFM81_008215, FFM81_020235.
(5) 2,3,4,5-Tetrahydrodipicolinate => N-Succinyl-2-L-amino-6-oxoheptanedioate. Succinyl-CoA + 2,3,4,5-Tetrahydrodipicolinate + H2O <=> CoA + N-Succinyl-2-L-amino-6-oxoheptanedioate (R04365, EC 2.3.1.117). Catalysed by 2,3,4,5-tetrahydropyridine-2,6-dicarboxylate N-succinyltransferase: dapD (FFM81_018970).
(6) N-Succinyl-2-L-amino-6-oxoheptanedioate => N-Succinyl-LL-2,6-diaminoheptanedioate. N-Succinyl-LL-2,6-diaminoheptanedioate + 2-Oxoglutarate <=> N-Succinyl-2-L-amino-6-oxoheptanedioate + L-Glutamate (R04475, EC 2.6.1.17). Catalysed by acetylornithine/N-succinyldiaminopimelate aminotransferase: FFM81_018410.
(7) N-Succinyl-LL-2,6-diaminoheptanedioate => LL-2,6-Diaminoheptanedioate. N-Succinyl-LL-2,6-diaminoheptanedioate + H2O <=> Succinate + LL-2,6-Diaminoheptanedioate (R02734, EC 3.5.1.18). Catalysed by succinyl-diaminopimelate desuccinylase: dapE (FFM81_018975).
(8) LL-2,6-Diaminoheptanedioate <=> meso-2,6-Diaminoheptanedioate (R02735, EC 5.1.1.7). Catalysed by diaminopimelate epimerase: FFM81_000900.
(9) meso-2,6-Diaminoheptanedioate => L-Lysine. meso-2,6-Diaminoheptanedioate <=> L-Lysine + CO2 (R00451, EC 4.1.1.20). Catalysed by diaminopimelate decarboxylase: lysA (FFM81_001920).

Reaction sequence 3:
(1) 5-Phospho-alpha-D-ribose 1-diphosphate => 1-(5-Phospho-D-ribosyl)-ATP. 1-(5-Phospho-D-ribosyl)-ATP + Diphosphate <=> ATP + 5-Phospho-alpha-D-ribose 1-diphosphate (R01071, EC 2.4.2.17). Catalysed by ATP phosphoribosyltransferase: FFM81_016880; ATP phosphoribosyltransferase regulatory subunit: FFM81_016885.
(2) 1-(5-Phospho-D-ribosyl)-ATP => Phosphoribosyl-AMP. 1-(5-Phospho-D-ribosyl)-ATP + H2O <=> Phosphoribosyl-AMP + Diphosphate (R04035, EC 3.6.1.31). Catalysed by phosphoribosyl-ATP pyrophosphohydrolase: FFM81_020925.
(3) Phosphoribosyl-AMP => 5-(5-Phospho-D-ribosylaminoformimino)-1-(5-phosphoribosyl)-imidazole-4-carboxamide. Phosphoribosyl-AMP + H2O <=> 5-(5-Phospho-D-ribosylaminoformimino)-1-(5-phosphoribosyl)-imidazole-4-carboxamide (R04037, EC 3.5.4.19). Catalysed by phosphoribosyl-AMP cyclohydrolase: hisI (FFM81_010340).
(4) 5-(5-Phospho-D-ribosylaminoformimino)-1-(5-phosphoribosyl)-imidazole-4-carboxamide <=> N-(5'-Phospho-D-1'-ribulosylformimino)-5-amino-1-(5''-phospho-D-ribosyl)-4-imidazolecarboxamide (R04640, EC 5.3.1.16). Catalysed by phosphoribosylformimino-5-aminoimidazole carboxamide ribotide isomerase: hisA (FFM81_020915).
(5) N-(5'-Phospho-D-1'-ribulosylformimino)-5-amino-1-(5''-phospho-D-ribosyl)-4-imidazolecarboxamide => D-erythro-1-(Imidazol-4-yl)glycerol 3-phosphate. N-(5'-Phospho-D-1'-ribulosylformimino)-5-amino-1-(5''-phospho-D-ribosyl)-4-imidazolecarboxamide + L-Glutamine <=> D-erythro-1-(Imidazol-4-yl)glycerol 3-phosphate + 1-(5'-Phosphoribosyl)-5-amino-4-imidazolecarboxamide + L-Glutamate (R04558, EC 4.3.2.10). Catalysed by imidazole glycerol-phosphate synthase subunit HisF: hisF (FFM81_020920); imidazole glycerol-phosphate synthase subunit HisH: hisH (FFM81_020900).
(6) D-erythro-1-(Imidazol-4-yl)glycerol 3-phosphate => 3-(Imidazol-4-yl)-2-oxopropyl phosphate. D-erythro-1-(Imidazol-4-yl)glycerol 3-phosphate <=> 3-(Imidazol-4-yl)-2-oxopropyl phosphate + H2O (R03457, EC 4.2.1.19). Catalysed by imidazoleglycerol-phosphate dehydratase: hisB (FFM81_020890).
(7) 3-(Imidazol-4-yl)-2-oxopropyl phosphate => L-Histidinol phosphate. L-Histidinol phosphate + 2-Oxoglutarate <=> 3-(Imidazol-4-yl)-2-oxopropyl phosphate + L-Glutamate (R03243, EC 2.6.1.9). Catalysed by histidinol-phosphate aminotransferase: FFM81_000440, FFM81_001855, FFM81_014280.
(8) L-Histidinol phosphate => L-Histidinol. L-Histidinol phosphate + H2O <=> L-Histidinol + Orthophosphate (R03013, EC 3.1.3.15). Catalysed by histidinol-phosphatase: hisN (FFM81_003130).
(9) L-Histidinol => L-Histidinal. L-Histidinol + NAD+ <=> L-Histidinal + NADH + H+ (R03012, EC 1.1.1.23). Catalysed by histidinol dehydrogenase: hisD (FFM81_018055).
(10) L-Histidinal => L-Histidine. L-Histidinal + H2O + NAD+ <=> L-Histidine + NADH + H+ (R01163, EC 1.1.1.23). Catalysed by histidinol dehydrogenase: hisD.

Reaction sequence 4:
(1) Phosphoenolpyruvate + D-Erythrose 4-phosphate => 2-Dehydro-3-deoxy-D-arabino-heptonate 7-phosphate. Phosphoenolpyruvate + D-Erythrose 4-phosphate + H2O <=> 2-Dehydro-3-deoxy-D-arabino-heptonate 7-phosphate + Orthophosphate (R01826, EC 2.5.1.54). Catalysed by 3-deoxy-7-phosphoheptulonate synthase: FFM81_009440, FFM81_009490.
(2) 2-Dehydro-3-deoxy-D-arabino-heptonate 7-phosphate => 3-Dehydroquinate. 2-Dehydro-3-deoxy-D-arabino-heptonate 7-phosphate <=> 3-Dehydroquinate + Orthophosphate (R03083, EC 4.2.3.4). Catalysed by 3-dehydroquinate synthase: FFM81_001780.
(3) 3-Dehydroquinate => 3-Dehydroshikimate. 3-Dehydroquinate <=> 3-Dehydroshikimate + H2O (R03084, EC 4.2.1.10). Catalysed by 3-dehydroquinate dehydratase II: aroQ (FFM81_009870), aroQ (FFM81_011680), FFM81_030785.
(4) 3-Dehydroshikimate => Shikimate. Shikimate + NADP+ <=> 3-Dehydroshikimate + NADPH + H+ (R02413, EC 1.1.1.25). Catalysed by shikimate dehydrogenase: FFM81_021115.
(5) Shikimate => Shikimate 3-phosphate. ATP + Shikimate <=> ADP + Shikimate 3-phosphate (R02412, EC 2.7.1.71). Catalysed by shikimate kinase: FFM81_001775.
(6) Shikimate 3-phosphate => 5-O-(1-Carboxyvinyl)-3-phosphoshikimate. Phosphoenolpyruvate + Shikimate 3-phosphate <=> Orthophosphate + 5-O-(1-Carboxyvinyl)-3-phosphoshikimate (R03460, EC 2.5.1.19). Catalysed by 3-phosphoshikimate 1-carboxyvinyltransferase: FFM81_016565.
(7) 5-O-(1-Carboxyvinyl)-3-phosphoshikimate => Chorismate. 5-O-(1-Carboxyvinyl)-3-phosphoshikimate <=> Chorismate + Orthophosphate (R01714, EC 4.2.3.5). Catalysed by chorismate synthase: aroC (FFM81_016345).

Reaction sequence 5:
(1) Chorismate => Anthranilate. Chorismate + Ammonia <=> Anthranilate + Pyruvate + H2O (R00985, EC 4.1.3.27). Catalysed by anthranilate synthase: FFM81_005785. Alternatively: Chorismate + L-Glutamine <=> Anthranilate + Pyruvate + L-Glutamate (R00986, EC 4.1.3.27). Catalysed by anthranilate synthase: FFM81_005785.
(2) Anthranilate => N-(5-Phospho-D-ribosyl)anthranilate. N-(5-Phospho-D-ribosyl)anthranilate + Diphosphate <=> Anthranilate + 5-Phospho-alpha-D-ribose 1-diphosphate (R01073, EC 2.4.2.18). Catalysed by anthranilate phosphoribosyltransferase: trpD (FFM81_010485).
(3) N-(5-Phospho-D-ribosyl)anthranilate <=> 1-(2-Carboxyphenylamino)-1-deoxy-D-ribulose 5-phosphate (R03509, EC 5.3.1.24). Catalysed by phosphoribosylanthranilate isomerase: FFM81_021030.
(4) 1-(2-Carboxyphenylamino)-1-deoxy-D-ribulose 5-phosphate => Indoleglycerol phosphate. 1-(2-Carboxyphenylamino)-1-deoxy-D-ribulose 5-phosphate <=> Indoleglycerol phosphate + CO2 + H2O (R03508, EC 4.1.1.48). Catalysed by indole-3-glycerol phosphate synthase: trpC (FFM81_010480).
(5) Indoleglycerol phosphate => L-Tryptophan. L-Serine + Indoleglycerol phosphate <=> L-Tryptophan + D-Glyceraldehyde 3-phosphate + H2O (R02722, EC 4.2.1.20). Catalysed by tryptophan synthase alpha chain: FFM81_021020; tryptophan synthase beta chain: trpB (FFM81_021025).

Reaction sequence 6:
(1) L-Glutamate => N-Acetyl-L-glutamate. Acetyl-CoA + L-Glutamate <=> CoA + N-Acetyl-L-glutamate (R00259, EC 2.3.1.1). Catalysed by glutamate N-acetyltransferase / amino-acid N-acetyltransferase: argJ (FFM81_002070).
(2) N-Acetyl-L-glutamate => N-Acetyl-L-glutamate 5-phosphate. ATP + N-Acetyl-L-glutamate <=> ADP + N-Acetyl-L-glutamate 5-phosphate (R02649, EC 2.7.2.8). Catalysed by acetylglutamate kinase: argB (FFM81_018920).
(3) N-Acetyl-L-glutamate 5-phosphate => N-Acetyl-L-glutamate 5-semialdehyde. N-Acetyl-L-glutamate 5-semialdehyde + Orthophosphate + NADP+ <=> N-Acetyl-L-glutamate 5-phosphate + NADPH + H+ (R03443, EC 1.2.1.38). Catalysed by N-acetyl-gamma-glutamyl-phosphate reductase: argC (FFM81_013280).
(4) N-Acetyl-L-glutamate 5-semialdehyde => N-Acetylornithine. N-Acetylornithine + 2-Oxoglutarate <=> N-Acetyl-L-glutamate 5-semialdehyde + L-Glutamate (R02283, EC 2.6.1.11). Catalysed by acetylornithine/N-succinyldiaminopimelate aminotransferase: FFM81_018410.
(5) N-Acetylornithine => L-Ornithine. N-Acetylornithine + H2O <=> Acetate + L-Ornithine (R00669, EC 3.5.1.16). Catalysed by acetylornithine deacetylase: argE (FFM81_022590), argE (FFM81_025810). Alternatively: N-Acetylornithine + L-Glutamate <=> L-Ornithine + N-Acetyl-L-glutamate (R02282, EC 2.3.1.35). Catalysed by glutamate N-acetyltransferase / amino-acid N-acetyltransferase: argJ.

Reaction sequence 7:
(1) Glycerone phosphate <=> D-Glyceraldehyde 3-phosphate. D-Glyceraldehyde 3-phosphate <=> Glycerone phosphate (R01015, EC 5.3.1.1). Catalysed by triosephosphate isomerase (TIM): FFM81_010420.
(2) D-Glyceraldehyde 3-phosphate <=> 3-Phospho-D-glyceroyl phosphate. D-Glyceraldehyde 3-phosphate + Orthophosphate + NAD+ <=> 3-Phospho-D-glyceroyl phosphate + NADH + H+ (R01061, EC 1.2.1.12). Catalysed by glyceraldehyde 3-phosphate dehydrogenase (phosphorylating): gap (FFM81_003475).
(3) 3-Phospho-D-glyceroyl phosphate <=> 3-Phospho-D-glycerate. ATP + 3-Phospho-D-glycerate <=> ADP + 3-Phospho-D-glyceroyl phosphate (R01512, EC 2.7.2.3). Catalysed by phosphoglycerate kinase: FFM81_003455.
(4) 3-Phospho-D-glycerate <=> 2-Phospho-D-glycerate. 2-Phospho-D-glycerate <=> 3-Phospho-D-glycerate (R01518, EC 5.4.2.11). Catalysed by 2,3-bisphosphoglycerate-dependent phosphoglycerate mutase: FFM81_009550, FFM81_020240.
(5) 2-Phospho-D-glycerate <=> Phosphoenolpyruvate. 2-Phospho-D-glycerate <=> Phosphoenolpyruvate + H2O (R00658, EC 4.2.1.11). Catalysed by enolase 1/2/3: eno (FFM81_011360).
(6) Phosphoenolpyruvate => Pyruvate. ATP + Pyruvate <=> ADP + Phosphoenolpyruvate (R00200, EC 2.7.1.40). Catalysed by pyruvate kinase: pyk (FFM81_003275).

Reaction sequence 8:
(1) L-Aspartate => 4-Phospho-L-aspartate. Reaction R00480 (FFM81_002125), as in step 1 of reaction sequence 2.
(2) 4-Phospho-L-aspartate => L-Aspartate 4-semialdehyde. Reaction R02291 (FFM81_000075), as in step 2 of reaction sequence 2.
(3) L-Aspartate 4-semialdehyde => L-Homoserine. L-Homoserine + NAD+ <=> L-Aspartate 4-semialdehyde + NADH + H+ (R01773, EC 1.1.1.3). Catalysed by homoserine dehydrogenase: FFM81_011640, FFM81_025755, FFM81_031335. Alternatively: L-Homoserine + NADP+ <=> L-Aspartate 4-semialdehyde + NADPH + H+ (R01775, EC 1.1.1.3). Catalysed by homoserine dehydrogenase: FFM81_011640, FFM81_025755, FFM81_031335.
(4) L-Homoserine => O-Phospho-L-homoserine. ATP + L-Homoserine <=> ADP + O-Phospho-L-homoserine (R01771, EC 2.7.1.39). Catalysed by homoserine kinase type II: FFM81_016210, FFM81_025775.
(5) O-Phospho-L-homoserine => L-Threonine. O-Phospho-L-homoserine + H2O <=> L-Threonine + Orthophosphate (R01466, EC 4.2.3.1). Catalysed by threonine synthase: FFM81_016100.

Reaction sequence 9:
(1) D-Fructose 6-phosphate + D-Glyceraldehyde 3-phosphate <=> D-Erythrose 4-phosphate + D-Xylulose 5-phosphate (R01067, EC 2.2.1.1). Catalysed by transketolase: tkt (FFM81_003480), FFM81_009305, FFM81_009310.
(2) D-Erythrose 4-phosphate + D-Fructose 6-phosphate <=> Sedoheptulose 7-phosphate + D-Glyceraldehyde 3-phosphate. Sedoheptulose 7-phosphate + D-Glyceraldehyde 3-phosphate <=> D-Erythrose 4-phosphate + D-Fructose 6-phosphate (R08575, EC 2.2.1.2). Catalysed by transaldolase: tal (FFM81_002620).
(3) Sedoheptulose 7-phosphate + D-Glyceraldehyde 3-phosphate <=> D-Ribose 5-phosphate + D-Xylulose 5-phosphate (R01641, EC 2.2.1.1). Catalysed by transketolase: tkt, FFM81_009305, FFM81_009310.
(4) D-Xylulose 5-phosphate <=> D-Ribulose 5-phosphate. D-Ribulose 5-phosphate <=> D-Xylulose 5-phosphate (R01529, EC 5.1.3.1). Catalysed by ribulose-phosphate 3-epimerase: FFM81_009960, FFM81_023205.
(5) D-Ribulose 5-phosphate <=> D-Ribose 5-phosphate. D-Ribose 5-phosphate <=> D-Ribulose 5-phosphate (R01056, EC 5.3.1.6). Catalysed by ribose 5-phosphate isomerase A: rpiA (FFM81_009410); ribose 5-phosphate isomerase B: rpiB (FFM81_019600).

Reaction sequence 10:
(1) 3-Phospho-D-glycerate <=> 3-Phosphonooxypyruvate. 3-Phospho-D-glycerate + NAD+ <=> 3-Phosphonooxypyruvate + NADH + H+ (R01513, EC 1.1.1.95). Catalysed by D-3-phosphoglycerate dehydrogenase / 2-oxoglutarate reductase: FFM81_003705, FFM81_024400.
(2) 3-Phosphonooxypyruvate <=> O-Phospho-L-serine. O-Phospho-L-serine + 2-Oxoglutarate <=> 3-Phosphonooxypyruvate + L-Glutamate (R04173, EC 2.6.1.52). Catalysed by phosphoserine aminotransferase: FFM81_003700.
(3) O-Phospho-L-serine => L-Serine. O-Phospho-L-serine + H2O <=> L-Serine + Orthophosphate (R00582, EC 3.1.3.3). Catalysed by phosphoserine phosphatase: serB (FFM81_007190).

Reaction sequence 11:
(1) Chorismate <=> Prephenate (R01715, EC 5.4.99.5). Catalysed by chorismate mutase: FFM81_000885.
(2) Prephenate => Phenylpyruvate. Prephenate <=> Phenylpyruvate + H2O + CO2 (R01373, EC 4.2.1.51). Catalysed by prephenate dehydratase: FFM81_020430.
(3) Phenylpyruvate => L-Phenylalanine. L-Phenylalanine + 2-Oxoglutarate <=> Phenylpyruvate + L-Glutamate (R00694, EC 2.6.1.1, 2.6.1.57, 2.6.1.9). Catalysed by aspartate aminotransferase: FFM81_006175, FFM81_022160; histidinol-phosphate aminotransferase: FFM81_000440, FFM81_001855, FFM81_014280; aromatic-amino-acid transaminase: FFM81_023900.

Reaction sequence 12:
(1) Chorismate => Prephenate. Reaction R01715 (FFM81_000885), as in step 1 of reaction sequence 11.
(2) Prephenate => L-Arogenate. Oxaloacetate + L-Arogenate <=> L-Aspartate + Prephenate (R01731, EC 2.6.1.57). Catalysed by aromatic-amino-acid transaminase: FFM81_023900.
(3) L-Arogenate => L-Tyrosine. L-Arogenate + NAD+ <=> L-Tyrosine + CO2 + NADH + H+ (R00732, EC 1.3.1.43). Catalysed by cyclohexadieny/prephenate dehydrogenase: FFM81_001860.

Reaction sequence 13:
(1) L-Glutamate => L-Glutamyl 5-phosphate. ATP + L-Glutamate <=> ADP + L-Glutamyl 5-phosphate (R00239, EC 2.7.2.11). Catalysed by glutamate 5-kinase: FFM81_000235.
(2) L-Glutamyl 5-phosphate => L-Glutamate 5-semialdehyde. L-Glutamate 5-semialdehyde + Orthophosphate + NADP+ <=> L-Glutamyl 5-phosphate + NADPH + H+ (R03313, EC 1.2.1.41). Catalysed by glutamate-5-semialdehyde dehydrogenase: FFM81_000230.
(3) L-Glutamate 5-semialdehyde => (S)-1-Pyrroline-5-carboxylate. L-Glutamate 5-semialdehyde <=> (S)-1-Pyrroline-5-carboxylate + H2O (R03314). Non-enzymatic.
(4) (S)-1-Pyrroline-5-carboxylate => L-Proline. L-Proline + NADP+ <=> (S)-1-Pyrroline-5-carboxylate + NADPH + H+ (R01251, EC 1.5.1.2). Catalysed by pyrroline-5-carboxylate reductase: FFM81_006080, FFM81_024935.

Reaction sequence 14:
(1) Carbamoyl phosphate + L-Ornithine => L-Citrulline. Carbamoyl phosphate + L-Ornithine <=> Orthophosphate + L-Citrulline (R01398, EC 2.1.3.3). Catalysed by ornithine carbamoyltransferase: FFM81_003055, FFM81_004030, argF (FFM81_018405).
(2) L-Citrulline + L-Aspartate => N-(L-Arginino)succinate. ATP + L-Citrulline + L-Aspartate <=> AMP + Diphosphate + N-(L-Arginino)succinate (R01954, EC 6.3.4.5). Catalysed by argininosuccinate synthase: FFM81_001050.
(3) N-(L-Arginino)succinate => L-Arginine + Fumarate. N-(L-Arginino)succinate <=> Fumarate + L-Arginine (R01086, EC 4.3.2.1). Catalysed by argininosuccinate lyase: argH (FFM81_001930).

Reaction sequence 15:
(1) L-Serine => O-Acetyl-L-serine. L-Serine + Acetyl-CoA <=> O-Acetyl-L-serine + CoA (R00586, EC 2.3.1.30). Catalysed by serine O-acetyltransferase: cysE (FFM81_002835), cysE (FFM81_011500).
(2) O-Acetyl-L-serine + Hydrogen sulfide => L-Cysteine. O-Acetyl-L-serine + Hydrogen sulfide <=> L-Cysteine + Acetate (R00897, EC 2.5.1.47). Catalysed by cysteine synthase: FFM81_012180, cysK (FFM81_019435).

Reaction sequence 16 (genes listed for only part of it):
(1) L-Aspartate => 4-Phospho-L-aspartate. Reaction R00480 (FFM81_002125), as in step 1 of reaction sequence 2.
(2) 4-Phospho-L-aspartate => L-Aspartate 4-semialdehyde. Reaction R02291 (FFM81_000075), as in step 2 of reaction sequence 2.
(3) L-Aspartate 4-semialdehyde => L-Homoserine. Reaction R01773 (FFM81_011640, FFM81_025755, FFM81_031335), as in step 3 of reaction sequence 8. Alternatively: Reaction R01775 (FFM81_011640, FFM81_025755, FFM81_031335), as in step 3 of reaction sequence 8.
(4) L-Homoserine => O-Succinyl-L-homoserine. Succinyl-CoA + L-Homoserine <=> CoA + O-Succinyl-L-homoserine (R01777, EC 2.3.1.46). Catalysed by homoserine O-acetyltransferase/O-succinyltransferase: FFM81_032300; homoserine O-succinyltransferase/O-acetyltransferase: FFM81_000560.
(5) O-Succinyl-L-homoserine => L-Cystathionine. Reaction R03260. No gene is listed for this step.
(6) From the product of step 3: L-Homoserine => O-Phospho-L-homoserine. Reaction R01771 (FFM81_016210, FFM81_025775), as in step 4 of reaction sequence 8.
(7) O-Phospho-L-homoserine => L-Cystathionine. Reaction R13363. No gene is listed for this step.
(8) L-Cystathionine => L-Homocysteine. L-Cystathionine + H2O <=> L-Homocysteine + Ammonia + Pyruvate (R01286, EC 4.4.1.13). Catalysed by cysteine-S-conjugate beta-lyase: FFM81_011520.
(9) L-Homocysteine => L-Methionine. 5-Methyltetrahydrofolate + L-Homocysteine <=> Tetrahydrofolate + L-Methionine (R00946, EC 2.1.1.13). Catalysed by 5-methyltetrahydrofolate--homocysteine methyltransferase: metH (FFM81_006630). Alternatively: 5-Methyltetrahydropteroyltri-L-glutamate + L-Homocysteine <=> Tetrahydropteroyltri-L-glutamate + L-Methionine (R04405, EC 2.1.1.14). Catalysed by 5-methyltetrahydropteroyltriglutamate--homocysteine methyltransferase: metE (FFM81_002360).

Reaction sequence 17:
(1) Chorismate => Prephenate. Reaction R01715 (FFM81_000885), as in step 1 of reaction sequence 11.
(2) Prephenate => 3-(4-Hydroxyphenyl)pyruvate. Prephenate + NAD+ <=> 3-(4-Hydroxyphenyl)pyruvate + CO2 + NADH + H+ (R01728, EC 1.3.1.12). Catalysed by cyclohexadieny/prephenate dehydrogenase: FFM81_001860.
(3) 3-(4-Hydroxyphenyl)pyruvate => L-Tyrosine. L-Tyrosine + 2-Oxoglutarate <=> 3-(4-Hydroxyphenyl)pyruvate + L-Glutamate (R00734, EC 2.6.1.1, 2.6.1.57, 2.6.1.9). Catalysed by aspartate aminotransferase: FFM81_006175, FFM81_022160; histidinol-phosphate aminotransferase: FFM81_000440, FFM81_001855, FFM81_014280; aromatic-amino-acid transaminase: FFM81_023900.

Reaction sequence 18 (genes listed for only part of it):
(1) Pyruvate => (R)-2-Methylmalate. Reaction R07399. No gene is listed for this step.
(2) (R)-2-Methylmalate => 2-Methylmaleate. (R)-2-Methylmalate <=> 2-Methylmaleate + H2O (R03896, EC 4.2.1.35). Catalysed by 3-isopropylmalate/(R)-2-methylmalate dehydratase large subunit: leuC (FFM81_000845); 3-isopropylmalate/(R)-2-methylmalate dehydratase small subunit: leuD (FFM81_000125), FFM81_024850.
(3) 2-Methylmaleate => D-erythro-3-Methylmalate. 2-Methylmaleate + H2O <=> D-erythro-3-Methylmalate (R03898, EC 4.2.1.35). Catalysed by 3-isopropylmalate/(R)-2-methylmalate dehydratase large subunit: leuC; 3-isopropylmalate/(R)-2-methylmalate dehydratase small subunit: leuD, FFM81_024850.
(4) D-erythro-3-Methylmalate => 2-Oxobutanoate. 2-Oxobutanoate + CO2 + NADH + H+ <=> D-erythro-3-Methylmalate + NAD+ (R00994, EC 1.1.1.85). Catalysed by 3-isopropylmalate dehydrogenase: leuB (FFM81_000115).

Reaction sequence 19 (genes listed for only part of it):
(1) Oxaloacetate + Acetyl-CoA => Citrate. Citrate + CoA <=> Acetyl-CoA + H2O + Oxaloacetate (R00351, EC 2.3.3.1). Catalysed by citrate synthase: FFM81_010440, FFM81_010445, gltA (FFM81_011385).
(2) Citrate => Isocitrate. Citrate <=> cis-Aconitate + H2O (R01325, EC 4.2.1.3). Catalysed by aconitate hydratase: acnA (FFM81_000950). Then: Isocitrate <=> cis-Aconitate + H2O (R01900, EC 4.2.1.3). Catalysed by aconitate hydratase: acnA. Alternatively: Citrate <=> Isocitrate (R01324, EC 4.2.1.3). Catalysed by aconitate hydratase: acnA.
(3) Isocitrate => 2-Oxoglutarate. Reaction R01899 then R00268 or R00267 or R00709. No gene is listed for this step.

Further reactions:
- N-Acetyl-L-citrulline => L-Citrulline. N-Acetyl-L-citrulline + H2O <=> Acetate + L-Citrulline (R09107, EC 3.5.1.16). Catalysed by acetylornithine deacetylase: argE.
- L-Threonine => 2-Oxobutanoate. L-Threonine <=> 2-Oxobutanoate + Ammonia (R00996, EC 4.3.1.19). Catalysed by threonine dehydratase: FFM81_003310, ilvA (FFM81_012275), eutB (FFM81_023140), FFM81_025645, eutB (FFM81_025710); L-serine/L-threonine ammonia-lyase: FFM81_000120.
- L-Methionine => S-Adenosyl-L-methionine. Orthophosphate + Diphosphate + S-Adenosyl-L-methionine <=> ATP + L-Methionine + H2O (R00177, EC 2.5.1.6). Catalysed by S-adenosylmethionine synthetase: FFM81_019225.
- S-Adenosyl-L-homocysteine => S-Ribosyl-L-homocysteine. S-Adenosyl-L-homocysteine + H2O <=> S-Ribosyl-L-homocysteine + Adenine (R00194, EC 3.2.2.9). Catalysed by adenosylhomocysteine nucleosidase: FFM81_019590.
- L-Arginine => L-Ornithine + Urea. L-Arginine + H2O <=> L-Ornithine + Urea (R00551, EC 3.5.3.1). Catalysed by arginase: rocF (FFM81_001560).
- D-Fructose 1,6-bisphosphate <=> D-Glyceraldehyde 3-phosphate. D-Fructose 1,6-bisphosphate <=> Glycerone phosphate + D-Glyceraldehyde 3-phosphate (R01068, EC 4.1.2.13). Catalysed by fructose-bisphosphate aldolase, class I: FFM81_003450; fructose-bisphosphate aldolase, class I: FFM81_017915, FFM81_023235.
- L-Arogenate => L-Phenylalanine. L-Arogenate <=> L-Phenylalanine + H2O + CO2 (R00691, EC 4.2.1.51). Catalysed by prephenate dehydratase: FFM81_020430.
- D-Ribose 5-phosphate => 5-Phospho-alpha-D-ribose 1-diphosphate. ATP + D-Ribose 5-phosphate <=> AMP + 5-Phospho-alpha-D-ribose 1-diphosphate (R01049, EC 2.7.6.1). Catalysed by ribose-phosphate pyrophosphokinase: FFM81_006035.
- Pyruvate => Oxaloacetate. ATP + Pyruvate + HCO3- <=> ADP + Orthophosphate + Oxaloacetate (R00344, EC 6.4.1.1). Catalysed by pyruvate carboxylase: pyc (FFM81_000395).
- 3-Methyl-2-oxobutanoic acid => alpha-Isopropylmalate. alpha-Isopropylmalate + CoA <=> Acetyl-CoA + 3-Methyl-2-oxobutanoic acid + H2O (R01213, EC 2.3.3.13). Catalysed by 2-isopropylmalate synthase: leuA (FFM81_005825), FFM81_013970.
- alpha-Isopropylmalate => (2R,3S)-3-Isopropylmalate. (2R,3S)-3-Isopropylmalate <=> alpha-Isopropylmalate (R10170, EC 4.2.1.33). Catalysed by 3-isopropylmalate/(R)-2-methylmalate dehydratase large subunit: leuC; 3-isopropylmalate/(R)-2-methylmalate dehydratase small subunit: leuD, FFM81_024850.
- (2R,3S)-3-Isopropylmalate => 4-Methyl-2-oxopentanoate. (2R,3S)-3-Isopropylmalate + NAD+ <=> 4-Methyl-2-oxopentanoate + CO2 + NADH + H+ (R10052, EC 1.1.1.85). Catalysed by 3-isopropylmalate dehydrogenase: leuB.
- L-Aspartate <=> Oxaloacetate. L-Aspartate + 2-Oxoglutarate <=> Oxaloacetate + L-Glutamate (R00355, EC 2.6.1.1). Catalysed by aspartate aminotransferase: FFM81_006175, FFM81_022160.
- L-Aspartate => L-Asparagine. ATP + L-Aspartate + L-Glutamine + H2O <=> AMP + Diphosphate + L-Asparagine + L-Glutamate (R00578, EC 6.3.5.4). Catalysed by asparagine synthase (glutamine-hydrolysing): FFM81_031965.
- L-Glutamate => L-Glutamine. ATP + L-Glutamate + Ammonia <=> ADP + Orthophosphate + L-Glutamine (R00253, EC 6.3.1.2). Catalysed by glutamine synthetase: FFM81_005635, FFM81_006715, glnA (FFM81_010850), FFM81_014455, FFM81_017400, glnT (FFM81_029950).
- L-Glutamine => L-Glutamate. 2 L-Glutamate + NADP+ <=> L-Glutamine + 2-Oxoglutarate + NADPH + H+ (R00114, EC 1.4.1.13). Catalysed by glutamate synthase (NADPH) large chain: gltB (FFM81_003160); glutamate synthase (NADPH) small chain: FFM81_003165.
- L-Threonine <=> Glycine. L-Threonine <=> Glycine + Acetaldehyde (R00751, EC 4.1.2.48). Catalysed by threonine aldolase: FFM81_003155, ltaE (FFM81_025695).
- Glycine <=> L-Serine. 5,10-Methylenetetrahydrofolate + Glycine + H2O <=> Tetrahydrofolate + L-Serine (R00945, EC 2.1.2.1). Catalysed by glycine hydroxymethyltransferase: FFM81_013550.
- L-Serine => Pyruvate. L-Serine <=> Pyruvate + Ammonia (R00220, EC 4.3.1.17, 4.3.1.19). Catalysed by L-serine dehydratase: FFM81_010285; threonine dehydratase: FFM81_003310, ilvA, eutB, FFM81_025645; L-serine/L-threonine ammonia-lyase: FFM81_000120.
- (S)-1-Pyrroline-5-carboxylate => L-Proline. L-Proline + NAD+ <=> (S)-1-Pyrroline-5-carboxylate + NADH + H+ (R01248, EC 1.5.1.2). Catalysed by pyrroline-5-carboxylate reductase: FFM81_006080, FFM81_024935.
- O-Phospho-L-serine => L-Cysteine. O-Phospho-L-serine + Hydrogen sulfide <=> L-Cysteine + Orthophosphate (R07274, EC 2.5.1.47). Catalysed by cysteine synthase: FFM81_012180, cysK.
- L-Phenylalanine => L-Tyrosine. Tetrahydrobiopterin + L-Phenylalanine + Oxygen <=> Dihydrobiopterin + L-Tyrosine + H2O (R01795, EC 1.14.16.1). Catalysed by phenylalanine-4-hydroxylase: FFM81_012365.
- L-Histidinol => L-Histidine. L-Histidinol + 2 NAD+ + H2O <=> L-Histidine + 2 NADH + 2 H+ (R01158, EC 1.1.1.23). Catalysed by histidinol dehydrogenase: hisD.
- L-Leucine <=> 4-Methyl-2-oxopentanoate. L-Leucine + 2-Oxoglutarate <=> 4-Methyl-2-oxopentanoate + L-Glutamate (R01090, EC 2.6.1.42). Catalysed by branched-chain amino acid aminotransferase: FFM81_007465, FFM81_015050.

The pathway described above: Biosynthesis of amino acids - Rhizobium hidalgonense
KEGG pathway rhid01230
Class: Pathway map

This map presents a modular architecture of the biosynthesis pathways of twenty amino acids, which may be viewed as consisting of the core part and its extensions. The core part is the KEGG module for conversion of three-carbon compounds from glyceraldehyde-3P to pyruvate, together with the pathways around serine and glycine. This KEGG module is the most conserved one in the KEGG MODULE database and is found in almost all the completely sequenced genomes. The extensions are the pathways containing the reaction modules RM001, RM033, RM032, and RM002 for biosynthesis of branched-chain amino acids (left) and basic amino acids (bottom), and the pathways for biosynthesis of histidine and aromatic amino acids (top right). It is interesting to note that the so-called essential amino acids that cannot be synthesized in human and other organisms generally appear in these extensions. Furthermore, the bottom extension of basic amino acids appears to be most divergent containing multiple pathways for lysine biosynthesis and multiple gene sets for arginine biosynthesis.

Modules complete in this genome:
- Valine/isoleucine biosynthesis, pyruvate => valine / 2-oxobutanoate => isoleucine (M00019)
- Serine biosynthesis, glycerate-3P => serine (M00020)
- Cysteine biosynthesis, serine => cysteine (M00021)
- Shikimate pathway, phosphoenolpyruvate + erythrose-4P => chorismate (M00022)
- Tryptophan biosynthesis, chorismate => tryptophan (M00023)
- Phenylalanine biosynthesis, chorismate => phenylpyruvate => phenylalanine (M00024)
- Histidine biosynthesis, PRPP => histidine (M00026)
- Ornithine biosynthesis, glutamate => ornithine (M00028)
- Tyrosine biosynthesis, chorismate => arogenate => tyrosine (M00040)
- Glycolysis, core module involving three-carbon compounds (M00002)
- PRPP biosynthesis, ribose-5P => PRPP (M00005)
- Pentose phosphate pathway, non-oxidative phase, fructose-6P => ribose-5P (M00007)
- Proline biosynthesis, glutamate => proline (M00015)
- Lysine biosynthesis, succinyl-DAP pathway, aspartate => lysine (M00016)
- Threonine biosynthesis, aspartate => homoserine => threonine (M00018)
- Isoleucine biosynthesis, threonine => 2-oxobutanoate => isoleucine (M00570)
- Leucine biosynthesis, 2-oxoisovalerate => 2-oxoisocaproate (M00432)
- Arginine biosynthesis, ornithine => arginine (M00844)
